Lysine biosynthesis in Blautia hansenii
Subsystem of 1322.0 (lanl/friendlyNets), a genome-scale metabolic model of Blautia hansenii. It holds 14 reactions and 9 genes.
The model file names no subsystems; reactions are grouped by the subsystem or pathway that their identifiers have in BiGG, VMH, KEGG or MetaCyc, so a group may be only a fragment of its pathway.

- Pyruvate + L-Aspartate4-semialdehyde ⇌ (2S,4S)-4-Hydroxy-2,3,4,5-tetrahydrodipicolinate + H2O + H+ in the cytosol. L-aspartate-4-semialdehyde hydro-lyase [adding pyruvate and cyclizing; (2S,4S)-4-hydroxy-2,3,4,5-tetrahydrodipicolinate-forming] (EC 4.3.3.7), encoded by WP_003019401.1.
- H2O + NADP + tetrahydrodipicolinate ⇌ NADPH + H+ + (2S,4S)-4-Hydroxy-2,3,4,5-tetrahydrodipicolinate in the cytosol. 2,3,4,5-tetrahydrodipicolinate:NADP+ 4-oxidoreductase, encoded by WP_009246605.1.
- H2O + NAD + tetrahydrodipicolinate ⇌ NADH + H+ + (2S,4S)-4-Hydroxy-2,3,4,5-tetrahydrodipicolinate in the cytosol. 2,3,4,5-tetrahydrodipicolinate:NAD+ 4-oxidoreductase (EC 1.17.1.8), encoded by WP_009246605.1.
- LL-2,6-Diaminopimelate ⇌ meso-2,6-Diaminopimelate in the cytosol. LL-2,6-Diaminoheptanedioate 2-epimerase (EC 5.1.1.7), encoded by WP_270387877.1 or WP_009247539.1.
- UDP-N-acetylmuramoyl-L-alanyl-D-glutamate + ATP + meso-2,6-Diaminopimelate → ADP + Phosphate + H+ + UDP-N-acetylmuramoyl-L-alanyl-D-gamma-glutamyl-meso-2-6-diaminopimelate in the cytosol. UDP-N-acetylmuramoyl-L-alanyl-D-glutamate:(L)-meso-2,6-diaminoheptanedioate gamma-ligase (ADP-forming) (EC 6.3.2.13), encoded by WP_270386551.1.
- ATP + Ala-Ala + UDP-N-acetylmuramoyl-L-alanyl-D-gamma-glutamyl-meso-2-6-diaminopimelate → ADP + Phosphate + H+ + UDP-N-acetylmuramoyl-L-alanyl-D-glutamyl-6-carboxy-L-lysyl-D-alanyl- D-alanine in the cytosol. UDP-N-acetylmuramoyl-L-alanyl-D-glutamyl-meso-2,6-diaminoheptanedioate:D-alanyl-D-alanine ligase(ADP-forming) (EC 6.3.2.10, 6.3.2.15), encoded by WP_004221540.1.
- H2O + NADP + meso-2,6-Diaminopimelate ⇌ L-2-Amino-6-oxopimelate + NADPH + NH3 + H+ in the cytosol. meso-2,6-diaminoheptanedioate:NADP+ oxidoreductase (deaminating) (EC 1.4.1.16), encoded by WP_009246777.1.
- L-2-Amino-6-oxopimelate → H2O + H+ + tetrahydrodipicolinate in the cytosol. rxn03012 (EC 3.5.99.-), no gene assigned.
- NADP + tetrahydrodipicolinate ⇌ NADPH + H+ + Dihydrodipicolinate in the cytosol. 2,3,4,5-Tetrahydrodipicolinate:NADP+ oxidoreductase (EC 1.3.1.26), encoded by WP_009246605.1.
- H2O + Acetyl-CoA + tetrahydrodipicolinate → CoA + L-2-Acetamido-6-oxopimelate in the cytosol. Acetyl-CoA:L-2,3,4,5-tetrahydrodipicolinate N2-acetyltransferase (EC 2.3.1.89), no gene assigned.
- L-2-Acetamido-6-oxopimelate + L-Glutamate → N-acetyl-LL-2,6-diaminopimelate + 2-Oxoglutarate in the cytosol. Acetyl-L,L-diaminopimelate aminotransferase (EC 2.6.1.-), no gene assigned.
- 2-Oxoglutarate + LL-2,6-Diaminopimelate → tetrahydrodipicolinate + H2O + L-Glutamate + H+ in the cytosol. LL-2,6-diaminoheptanedioate:2-oxoglutarate aminotransferase (EC 2.6.1.83), encoded by WP_009246649.1.
- H2O + N-acetyl-LL-2,6-diaminopimelate → Acetate + LL-2,6-Diaminopimelate in the cytosol. N6-Acetyl-LL-2,6-diaminoheptanedioate amidohydrolase (EC 3.5.1.47), no gene assigned.
- H+ + meso-2,6-Diaminopimelate → L-Lysine + CO2 in the cytosol. meso-2,6-diaminoheptanedioate carboxy-lyase (L-lysine-forming) (EC 4.1.1.20), encoded by WP_004222713.1.

Genes: WP_270387877.1, WP_009247539.1, WP_270386551.1, WP_009246777.1, WP_004222713.1, WP_009246649.1, WP_004221540.1, WP_009246605.1, WP_003019401.1